Keratan sulfate degradation in Mus musculus
Subsystem of iMM1415 (ImNotaGit/MTA), a genome-scale metabolic model of Mus musculus. It holds 75 reactions and 11 genes.

1. Alpha-fucosidase, extracellular
   H2O + Keratan sulfate I → L-Fucose + Keratan sulfate I, degradation product 1  (extracellular space)
   Genes: Fuca2

2. Alpha-fucosidase, lysosomal
   H2O + Keratan sulfate I → L-Fucose + Keratan sulfate I, degradation product 1  (lysosome)
   Genes: Fuca1

3. Glycosylasparaginase, lysosomal
   H2O + Keratan sulfate I, degradation product 1 → Asn X Ser FSLASH Thr l + Keratan sulfate I, degradation product 2  (lysosome)
   Genes: Aga

4. Endo-beta-N-acetylglucosaminidase, lysosomal
   H2O + Keratan sulfate I, degradation product 2 → N-Acetyl-D-glucosamine + Keratan sulfate I, degradation product 3  (lysosome)

5. Sialidase, lysosomal
   H2O + Keratan sulfate I, degradation product 3 → N-Acetylneuraminate + Keratan sulfate I, degradation product 4  (lysosome)
   Genes: Ctsa and Glb1 and Galns and Neu1

6. Galactose-6-sulfate sulfatase, lysosomal
   H2O + Keratan sulfate I, degradation product 4 ⇌ H+ + Keratan sulfate I, degradation product 5 + Sulfate  (lysosome)
   Genes: Ctsa and Glb1 and Galns and Neu1

7. Beta-galactosidase, lysosomal
   2 H2O + Keratan sulfate I, degradation product 5 → 2 D-Galactose + Keratan sulfate I, degradation product 6  (lysosome)
   Genes: (Ctsa and Glb1 and Galns and Neu1) or (Ctsa and Glb1)

8. Beta-N-acetylhexosaminidase A, lysosomal
   3 H2O + Keratan sulfate I, degradation product 6 → 2 N-Acetyl-D-glucosamine + H+ + Keratan sulfate I, degradation product 8 + Sulfate  (lysosome)
   Genes: Hexa or (Hexa and Hexb)

9. Beta-galactosidase, lysosomal
   H2O + Keratan sulfate I, degradation product 8 → D-Galactose + Keratan sulfate I, degradation product 9  (lysosome)
   Genes: (Ctsa and Glb1 and Galns and Neu1) or (Ctsa and Glb1)

10. Beta-N-acetylhexosaminidase A, lysosomal
   2 H2O + Keratan sulfate I, degradation product 9 → N-Acetyl-D-glucosamine + H+ + Keratan sulfate I, degradation product 11 + Sulfate  (lysosome)
   Genes: Hexa or (Hexa and Hexb)

11. Beta-galactosidase, lysosomal
   H2O + Keratan sulfate I, degradation product 11 → D-Galactose + Keratan sulfate I, degradation product 12  (lysosome)
   Genes: (Ctsa and Glb1 and Galns and Neu1) or (Ctsa and Glb1)

12. Beta-N-acetylhexosaminidase A, lysosomal
   2 H2O + Keratan sulfate I, degradation product 12 → N-Acetyl-D-glucosamine + H+ + Keratan sulfate I, degradation product 14 + Sulfate  (lysosome)
   Genes: Hexa or (Hexa and Hexb)

13. Beta-galactosidase, lysosomal
   H2O + Keratan sulfate I, degradation product 14 → D-Galactose + Keratan sulfate I, degradation product 15  (lysosome)
   Genes: (Ctsa and Glb1 and Galns and Neu1) or (Ctsa and Glb1)

14. Beta-N-acetylhexosaminidase A, lysosomal
   2 H2O + Keratan sulfate I, degradation product 15 → N-Acetyl-D-glucosamine + H+ + Keratan sulfate I, degradation product 17 + Sulfate  (lysosome)
   Genes: Hexa or (Hexa and Hexb)

15. Beta-galactosidase, lysosomal
   H2O + Keratan sulfate I, degradation product 17 → D-Galactose + Keratan sulfate I, degradation product 18  (lysosome)
   Genes: (Ctsa and Glb1 and Galns and Neu1) or (Ctsa and Glb1)

16. Beta-N-acetylhexosaminidase A, lysosomal
   2 H2O + Keratan sulfate I, degradation product 18 → N-Acetyl-D-glucosamine + H+ + Keratan sulfate I, degradation product 20 + Sulfate  (lysosome)
   Genes: Hexa or (Hexa and Hexb)

17. Beta-galactosidase, lysosomal
   H2O + Keratan sulfate I, degradation product 20 → D-Galactose + Keratan sulfate I, degradation product 21  (lysosome)
   Genes: (Ctsa and Glb1 and Galns and Neu1) or (Ctsa and Glb1)

18. Beta-N-acetylhexosaminidase A, lysosomal
   2 H2O + Keratan sulfate I, degradation product 21 → N-Acetyl-D-glucosamine + H+ + Keratan sulfate I, degradation product 23 + Sulfate  (lysosome)
   Genes: Hexa or (Hexa and Hexb)

19. Beta-galactosidase, lysosomal
   H2O + Keratan sulfate I, degradation product 23 → D-Galactose + Keratan sulfate I, degradation product 24  (lysosome)
   Genes: (Ctsa and Glb1 and Galns and Neu1) or (Ctsa and Glb1)

20. Beta-N-acetylhexosaminidase A, lysosomal
   2 H2O + Keratan sulfate I, degradation product 24 → N-Acetyl-D-glucosamine + H+ + Keratan sulfate I, degradation product 26 + Sulfate  (lysosome)
   Genes: Hexa or (Hexa and Hexb)

21. Beta-galactosidase, lysosomal
   H2O + Keratan sulfate I, degradation product 26 → D-Galactose + Keratan sulfate I, degradation product 27  (lysosome)
   Genes: (Ctsa and Glb1 and Galns and Neu1) or (Ctsa and Glb1)

22. Beta-N-acetylhexosaminidase A, lysosomal
   2 H2O + Keratan sulfate I, degradation product 27 → N-Acetyl-D-glucosamine + H+ + Keratan sulfate I, degradation product 29 + Sulfate  (lysosome)
   Genes: Hexa or (Hexa and Hexb)

23. Beta-galactosidase, lysosomal
   H2O + Keratan sulfate I, degradation product 29 → D-Galactose + Keratan sulfate I, degradation product 30  (lysosome)
   Genes: (Ctsa and Glb1 and Galns and Neu1) or (Ctsa and Glb1)

24. Beta-N-acetylhexosaminidase A, lysosomal
   2 H2O + Keratan sulfate I, degradation product 30 → N-Acetyl-D-glucosamine + H+ + Keratan sulfate I, degradation product 32 + Sulfate  (lysosome)
   Genes: Hexa or (Hexa and Hexb)

25. Beta-galactosidase, lysosomal
   H2O + Keratan sulfate I, degradation product 32 → D-Galactose + Keratan sulfate I, degradation product 33  (lysosome)
   Genes: (Ctsa and Glb1 and Galns and Neu1) or (Ctsa and Glb1)

26. Beta-N-acetylhexosaminidase A, lysosomal
   2 H2O + Keratan sulfate I, degradation product 33 → N-Acetyl-D-glucosamine + H+ + Keratan sulfate I, degradation product 35 + Sulfate  (lysosome)
   Genes: Hexa or (Hexa and Hexb)

27. Beta-galactosidase, lysosomal
   H2O + Keratan sulfate I, degradation product 35 → D-Galactose + Keratan sulfate I, degradation product 36  (lysosome)
   Genes: (Ctsa and Glb1 and Galns and Neu1) or (Ctsa and Glb1)

28. Beta-N-acetylhexosaminidase A, lysosomal
   2 H2O + Keratan sulfate I, degradation product 36 → N-Acetyl-D-glucosamine + H+ + Keratan sulfate I, degradation product 38 + Sulfate  (lysosome)
   Genes: Hexa or (Hexa and Hexb)

29. Beta-galactosidase, lysosomal
   H2O + Keratan sulfate I, degradation product 38 → D-Galactose + Keratan sulfate I, degradation product 39  (lysosome)
   Genes: (Ctsa and Glb1 and Galns and Neu1) or (Ctsa and Glb1)

30. Beta-N-acetylhexosaminidase, lysosomal
   H2O + Keratan sulfate I, degradation product 39 → N-Acetyl-D-glucosamine + Keratan sulfate I, degradation product 40  (lysosome)
   Genes: Hexb or Hexa or (Hexa and Hexb)

31. Beta-galactosidase, lysosomal
   H2O + Keratan sulfate I, degradation product 40 → D-Galactose + Keratan sulfate I, degradation product 41  (lysosome)
   Genes: (Ctsa and Glb1 and Galns and Neu1) or (Ctsa and Glb1)

32. Beta-N-acetylhexosaminidase, lysosomal
   H2O + Keratan sulfate I, degradation product 41 → N-Acetyl-D-glucosamine + (alpha-D-mannosyl)2-beta-D-mannosyl-N-acetylglucosamine  (lysosome)
   Genes: Hexb or (Hexa and Hexb) or Hexa

33. N-acetylglucosamine-6-sulfatase, lysosomal
   H2O + Keratan sulfate I, degradation product 6 ⇌ H+ + Keratan sulfate I, degradation product 7 + Sulfate  (lysosome)
   Genes: Gns

34. Beta-N-acetylhexosaminidase, lysosomal
   2 H2O + Keratan sulfate I, degradation product 7 → 2 N-Acetyl-D-glucosamine + Keratan sulfate I, degradation product 8  (lysosome)
   Genes: Hexb or Hexa or (Hexa and Hexb)

35. N-acetylglucosamine-6-sulfatase, lysosomal
   H2O + Keratan sulfate I, degradation product 9 ⇌ H+ + Keratan sulfate I, degradation product 10 + Sulfate  (lysosome)
   Genes: Gns

36. Beta-N-acetylhexosaminidase, lysosomal
   H2O + Keratan sulfate I, degradation product 10 → N-Acetyl-D-glucosamine + Keratan sulfate I, degradation product 11  (lysosome)
   Genes: Hexa or (Hexa and Hexb) or Hexb

37. N-acetylglucosamine-6-sulfatase, lysosomal
   H2O + Keratan sulfate I, degradation product 12 ⇌ H+ + Keratan sulfate I, degradation product 13 + Sulfate  (lysosome)
   Genes: Gns

38. Beta-N-acetylhexosaminidase, lysosomal
   H2O + Keratan sulfate I, degradation product 13 → N-Acetyl-D-glucosamine + Keratan sulfate I, degradation product 14  (lysosome)
   Genes: Hexb or Hexa or (Hexa and Hexb)

39. N-acetylglucosamine-6-sulfatase, lysosomal
   H2O + Keratan sulfate I, degradation product 15 ⇌ H+ + Keratan sulfate I, degradation product 16 + Sulfate  (lysosome)
   Genes: Gns

40. Beta-N-acetylhexosaminidase, lysosomal
   H2O + Keratan sulfate I, degradation product 16 → N-Acetyl-D-glucosamine + Keratan sulfate I, degradation product 17  (lysosome)
   Genes: Hexb or Hexa or (Hexa and Hexb)

41. N-acetylglucosamine-6-sulfatase, lysosomal
   H2O + Keratan sulfate I, degradation product 18 ⇌ H+ + Keratan sulfate I, degradation product 19 + Sulfate  (lysosome)
   Genes: Gns

42. Beta-N-acetylhexosaminidase, lysosomal
   H2O + Keratan sulfate I, degradation product 19 → N-Acetyl-D-glucosamine + Keratan sulfate I, degradation product 20  (lysosome)
   Genes: (Hexa and Hexb) or Hexb or Hexa

43. N-acetylglucosamine-6-sulfatase, lysosomal
   H2O + Keratan sulfate I, degradation product 21 ⇌ H+ + Keratan sulfate I, degradation product 22 + Sulfate  (lysosome)
   Genes: Gns

44. Beta-N-acetylhexosaminidase, lysosomal
   H2O + Keratan sulfate I, degradation product 22 → N-Acetyl-D-glucosamine + Keratan sulfate I, degradation product 23  (lysosome)
   Genes: (Hexa and Hexb) or Hexb or Hexa

45. N-acetylglucosamine-6-sulfatase, lysosomal
   H2O + Keratan sulfate I, degradation product 24 ⇌ H+ + Keratan sulfate I, degradation product 25 + Sulfate  (lysosome)
   Genes: Gns

46. Beta-N-acetylhexosaminidase, lysosomal
   H2O + Keratan sulfate I, degradation product 25 → N-Acetyl-D-glucosamine + Keratan sulfate I, degradation product 26  (lysosome)
   Genes: (Hexa and Hexb) or Hexb or Hexa

47. N-acetylglucosamine-6-sulfatase, lysosomal
   H2O + Keratan sulfate I, degradation product 27 ⇌ H+ + Keratan sulfate I, degradation product 28 + Sulfate  (lysosome)
   Genes: Gns

48. Beta-N-acetylhexosaminidase, lysosomal
   H2O + Keratan sulfate I, degradation product 28 → N-Acetyl-D-glucosamine + Keratan sulfate I, degradation product 29  (lysosome)
   Genes: Hexb or Hexa or (Hexa and Hexb)

49. N-acetylglucosamine-6-sulfatase, lysosomal
   H2O + Keratan sulfate I, degradation product 30 ⇌ H+ + Keratan sulfate I, degradation product 31 + Sulfate  (lysosome)
   Genes: Gns

50. Beta-N-acetylhexosaminidase, lysosomal
   H2O + Keratan sulfate I, degradation product 31 → N-Acetyl-D-glucosamine + Keratan sulfate I, degradation product 32  (lysosome)
   Genes: Hexa or (Hexa and Hexb) or Hexb

51. N-acetylglucosamine-6-sulfatase, lysosomal
   H2O + Keratan sulfate I, degradation product 33 ⇌ H+ + Keratan sulfate I, degradation product 34 + Sulfate  (lysosome)
   Genes: Gns

52. Beta-N-acetylhexosaminidase, lysosomal
   H2O + Keratan sulfate I, degradation product 34 → N-Acetyl-D-glucosamine + Keratan sulfate I, degradation product 35  (lysosome)
   Genes: Hexb or (Hexa and Hexb) or Hexa

53. N-acetylglucosamine-6-sulfatase, lysosomal
   H2O + Keratan sulfate I, degradation product 36 ⇌ H+ + Keratan sulfate I, degradation product 37 + Sulfate  (lysosome)
   Genes: Gns

54. Beta-N-acetylhexosaminidase, lysosomal
   H2O + Keratan sulfate I, degradation product 37 → N-Acetyl-D-glucosamine + Keratan sulfate I, degradation product 38  (lysosome)
   Genes: (Hexa and Hexb) or Hexb or Hexa

55. Galactose-6-sulfate sulfatase, lysosomal
   H2O + Keratan sulfate II (core 2-linked), degradation product 1 ⇌ H+ + Keratan sulfate II (core 2-linked), degradation product 2 + Sulfate  (lysosome)
   Genes: Ctsa and Glb1 and Galns and Neu1

56. Beta-galactosidase, lysosomal
   2 H2O + Keratan sulfate II (core 2-linked), degradation product 2 → 2 D-Galactose + Keratan sulfate II (core 2-linked), degradation product 3  (lysosome)
   Genes: (Ctsa and Glb1 and Galns and Neu1) or (Ctsa and Glb1)

57. Beta-N-acetylhexosaminidase A, lysosomal
   2 H2O + Keratan sulfate II (core 2-linked), degradation product 3 → N-Acetyl-D-glucosamine + H+ + Keratan sulfate II (core 2-linked), degradation product 5 + Sulfate  (lysosome)
   Genes: Hexa or (Hexa and Hexb)

58. Beta-galactosidase, lysosomal
   H2O + Keratan sulfate II (core 2-linked), degradation product 5 → D-Galactose + Keratan sulfate II (core 2-linked), degradation product 6  (lysosome)
   Genes: (Ctsa and Glb1 and Galns and Neu1) or (Ctsa and Glb1)

59. Beta-N-acetylhexosaminidase A, lysosomal
   2 H2O + Keratan sulfate II (core 2-linked), degradation product 6 → N-Acetyl-D-glucosamine + H+ + Keratan sulfate II (core 2-linked), degradation product 8 + Sulfate  (lysosome)
   Genes: Hexa or (Hexa and Hexb)

60. Beta-galactosidase, lysosomal
   H2O + Keratan sulfate II (core 2-linked), degradation product 8 → D-Galactose + Keratan sulfate II (core 2-linked), degradation product 9  (lysosome)
   Genes: (Ctsa and Glb1 and Galns and Neu1) or (Ctsa and Glb1)

61. Beta-N-acetylhexosaminidase, lysosomal
   H2O + Keratan sulfate II (core 2-linked), degradation product 9 → N-Acetyl-D-glucosamine + F1alpha  (lysosome)
   Genes: (Hexa and Hexb) or Hexa or Hexb

62. Beta-galactosidase, lysosomal
   F1alpha + H2O → Core6 g + D-Galactose  (lysosome)
   Genes: (Ctsa and Glb1 and Galns and Neu1) or (Ctsa and Glb1)

63. N-acetylglucosaminidase, lysosomal
   Core6 g + H2O → Tn antigen g + N-Acetyl-D-glucosamine  (lysosome)

64. N-acetylgalactosaminidase, alpha-
   Tn antigen g + H+ + UDP C9H11N2O12P2 → Ser FSLASH Thr g + UDP-N-acetyl-D-galactosamine  (lysosome)
   Genes: Naga

65. N-acetylglucosamine-6-sulfatase, lysosomal
   H2O + Keratan sulfate II (core 2-linked), degradation product 3 ⇌ H+ + Keratan sulfate II (core 2-linked), degradation product 4 + Sulfate  (lysosome)
   Genes: Gns

66. Beta-N-acetylhexosaminidase, lysosomal
   H2O + Keratan sulfate II (core 2-linked), degradation product 4 → N-Acetyl-D-glucosamine + Keratan sulfate II (core 2-linked), degradation product 5  (lysosome)
   Genes: (Hexa and Hexb) or Hexa or Hexb

67. N-acetylglucosamine-6-sulfatase, lysosomal
   H2O + Keratan sulfate II (core 2-linked), degradation product 6 ⇌ H+ + Keratan sulfate II (core 2-linked), degradation product 7 + Sulfate  (lysosome)
   Genes: Gns

68. Beta-N-acetylhexosaminidase, lysosomal
   H2O + Keratan sulfate II (core 2-linked), degradation product 7 → N-Acetyl-D-glucosamine + Keratan sulfate II (core 2-linked), degradation product 8  (lysosome)
   Genes: Hexb or Hexa or (Hexa and Hexb)

69. Galactose-6-sulfate sulfatase, lysosomal
   H2O + Keratan sulfate II (core 4-linked), degradation product 1 ⇌ H+ + Keratan sulfate II (core 4-linked), degradation product 2 + Sulfate  (lysosome)
   Genes: Ctsa and Glb1 and Galns and Neu1

70. Beta-galactosidase, lysosomal
   2 H2O + Keratan sulfate II (core 4-linked), degradation product 2 → 2 D-Galactose + Keratan sulfate II (core 4-linked), degradation product 3  (lysosome)
   Genes: (Ctsa and Glb1 and Galns and Neu1) or (Ctsa and Glb1)

71. Beta-N-acetylhexosaminidase A, lysosomal
   3 H2O + Keratan sulfate II (core 4-linked), degradation product 3 → 2 N-Acetyl-D-glucosamine + H+ + Keratan sulfate II (core 2-linked), degradation product 5 + Sulfate  (lysosome)
   Genes: Hexa or (Hexa and Hexb)

72. N-acetylglucosamine-6-sulfatase, lysosomal
   H2O + Keratan sulfate II (core 4-linked), degradation product 3 ⇌ H+ + Keratan sulfate II (core 4-linked), degradation product 4 + Sulfate  (lysosome)
   Genes: Gns

73. Beta-N-acetylhexosaminidase, lysosomal
   2 H2O + Keratan sulfate II (core 4-linked), degradation product 4 → 2 N-Acetyl-D-glucosamine + Keratan sulfate II (core 2-linked), degradation product 5  (lysosome)
   Genes: (Hexa and Hexb) or Hexa or Hexb

74. Sialidase, lysosomal
   H2O + Keratan sulfate II (core 2-linked) → N-Acetylneuraminate + Keratan sulfate II (core 2-linked), degradation product 1  (lysosome)
   Genes: Ctsa and Glb1 and Galns and Neu1

75. Sialidase, lysosomal
   H2O + Keratan sulfate II (core 4-linked) → N-Acetylneuraminate + Keratan sulfate II (core 4-linked), degradation product 1  (lysosome)
   Genes: Ctsa and Glb1 and Galns and Neu1